Path2Models BMID000000142579: Starch and sucrose metabolism
Organism: Taylorella asinigenitalis 14/45
3 reactions and 3 genes.
The model assigns no subsystems; reactions are grouped by the KEGG pathway of their KEGG reaction, so a group may be only a fragment of its pathway. Arrows are two-way because the pipeline did not curate directions.

1. alpha-D-Glucose 6-phosphate ketol-isomerase, EC 5.3.1.9
   beta-D-fructofuranose 6-phosphate(2-) <-> alpha-D-glucose 6-phosphate(2-)  (intracellular)
   Genes: KUM_0656

2. alpha-D-Glucose 1-phosphate 1,6-phosphomutase, EC 5.4.2.10, 5.4.2.2, 5.4.2.5, 5.4.2.6, 5.4.2.8
   alpha-D-glucose 6-phosphate(2-) <-> alpha-D-glucose 1-phosphate(2-)  (intracellular)
   Genes: KUM_1283

3. UTP:alpha-D-glucose-1-phosphate uridylyltransferase, EC 2.7.7.9
   H(+) + diphosphate(3-) + UDP-D-glucose(2-) <-> H(+) + UTP (3-) + alpha-D-glucose 1-phosphate(2-)  (intracellular)
   Genes: KUM_0657